Steroid biosynthesis in Legionella pneumophila subsp. fraseri
Subsystem of 91892.16 (emmamglass/PATHGENN), a genome-scale metabolic model of Legionella pneumophila subsp. fraseri. It holds 7 reactions and 5 genes.
The model file names no subsystems; reactions are grouped by the subsystem or pathway that their identifiers have in BiGG, VMH, KEGG or MetaCyc, so a group may be only a fragment of its pathway.
Gene identifiers with a prefix, such as hch:HCH_01597, appear to be sequence matches in KEGG and can belong to other species.

reaction | equation | compartment | EC | gene rule | PMID
rxn15679_c: 5alpha-cholest-7-en-3beta-ol, NAD(P)H:oxygen 5-oxidoreductase | NADP + Episterol <-> NADPH + 5-Dehydroepisterol + H+ | cytosol | 1.14.21.6 | hch:HCH_01597 or hhy:Halhy_6584 or poa:CW731_11350 | -
rxn33738_c: R07491 | Episterol <-> 2 H+ + 5-Dehydroepisterol | cytosol | 1.14.21.6, 1.3.3.- | hch:HCH_01597 or hhy:Halhy_6584 or poa:CW731_11350 | -
rxn07317_c: rxn07317 | delta7-Avenasterol <-> 5-Dehydroavenasterol + 2 H+ | cytosol | 1.14.21.6 | hch:HCH_01597 or hhy:Halhy_6584 or poa:CW731_11350 | -
rxn35629_c: Delta7-Sterol-C5(6)-Desaturase | Lathosterol + NADPH + O2 + H+ -> Provitamin D3 + 2 H2O + NADP | cytosol | 1.14.21.6 | hch:HCH_01597 or hhy:Halhy_6584 or poa:CW731_11350 | -
rxn37933_c: Farnesyl-diphosphate:farnesyl-diphosphate farnesyltransferase | 2 Farnesyldiphosphate -> PPi + H+ + Presqualene diphosphate | cytosol | 2.5.1.-, 2.5.1.103, 2.5.1.21 | ccx:COCOR_05517 | -
rxn38677_c: SQS | Presqualene diphosphate + NADPH -> Supraene + NADP + PPi | cytosol | 1.3.1.96, 2.5.1.21 | ccx:COCOR_05517 | -
rxn01066_c: cholesterol ester acylhydrolase | Cholesterol ester + H2O <-> Carboxylic acid + H+ + Cholesterol | cytosol | 3.1.1.13 | ome:OLMES_3852 | -

Genes: hch:HCH_01597, hhy:Halhy_6584, poa:CW731_11350, ccx:COCOR_05517, ome:OLMES_3852